Fatty acid degradation in Helicobacter pylori ELS37
Subsystem of Path2Models BMID000000141035, a genome-scale metabolic model of Helicobacter pylori ELS37. It holds 2 reactions and 1 gene.
The model assigns no subsystems; reactions are grouped by the KEGG pathway of their KEGG reaction, so a group may be only a fragment of its pathway. Arrows are two-way because the pipeline did not curate directions.

- CoA + 3-oxohexanoyl-CoA <=> acetyl-CoA(4-) + butanoyl-CoA in the intracellular. butanoyl-CoA:acetyl-CoA C-butanoyltransferase (EC 2.3.1.155, 2.3.1.16, 2.3.1.9), encoded by HPELS_03040. KEGG R01177.
- CoA + acetoacetyl-CoA(4-) <=> 2 acetyl-CoA(4-) in the intracellular. Acetyl-CoA:acetyl-CoA C-acetyltransferase (EC 2.3.1.16, 2.3.1.9), encoded by HPELS_03040. KEGG R00238.